# Metabolic pathways - Paracoccus pantotrophus (part 7 of 8)
KEGG pathway ppan01100
Organism: Paracoccus pantotrophus (Prokaryotes > Bacteria > Alphaproteobacteria > Paracoccus)
The steps and any description are KEGG's general ones. This genome's genes are matched to them by orthology.

[Further reactions]
- (S)-2-Methylbutanoyl-CoA <=> [Dihydrolipoyllysine-residue (2-methylpropanoyl)transferase] S-(2-methylbutanoyl)dihydrolipoyllysine. (S)-2-Methylbutanoyl-CoA + Enzyme N6-(dihydrolipoyl)lysine <=> CoA + [Dihydrolipoyllysine-residue (2-methylpropanoyl)transferase] S-(2-methylbutanoyl)dihydrolipoyllysine (R03174, EC 2.3.1.168). Catalysed by 2-oxoisovalerate dehydrogenase E2 component (dihydrolipoyl transacylase): ESD82_09355.
- D-Fructose <=> D-Fructose 6-phosphate. ATP + D-Fructose <=> ADP + D-Fructose 6-phosphate (R00760, EC 2.7.1.4). Catalysed by fructokinase: ESD82_00535.
- D-Fructose 1-phosphate <=> Glycerone phosphate. D-Fructose 1-phosphate <=> Glycerone phosphate + D-Glyceraldehyde (R02568, EC 4.1.2.13). Catalysed by fructose-bisphosphate aldolase, class II: ESD82_15470; fructose-bisphosphate aldolase, class I: ESD82_05900.
- D-Mannose <=> D-Mannose 6-phosphate. Protein N(pi)-phospho-L-histidine + D-Mannose <=> Protein histidine + D-Mannose 6-phosphate (R02630, EC 2.7.1.191). Catalysed by mannose PTS system EIIA component: ESD82_07225.
- alpha-D-Glucose <=> beta-D-Glucose (R01602, EC 5.1.3.3). Catalysed by aldose 1-epimerase: ESD82_10505.
- beta-D-Glucose <=> beta-D-Glucose 6-phosphate. ATP + beta-D-Glucose <=> ADP + beta-D-Glucose 6-phosphate (R01600, EC 2.7.1.2). Catalysed by glucokinase: ESD82_10850.
- CTP <=> CMP. CTP + H2O <=> CMP + Diphosphate (R00515, EC 3.6.1.9). Catalysed by nucleoside triphosphate diphosphatase: mazG.
- CMP <=> Cytidine. CMP + H2O <=> Cytidine + Orthophosphate (R00511, EC 3.1.3.5). Catalysed by 5'/3'-nucleotidase: surE; 5'-nucleotidase / UDP-sugar diphosphatase: ESD82_07390.
- Cytidine <=> Uridine. Cytidine + H2O <=> Uridine + Ammonia (R01878, EC 3.5.4.5). Catalysed by cytidine deaminase: ESD82_12965.
- CDP <=> CMP. ATP + CMP <=> ADP + CDP (R00512, EC 2.7.4.25). Catalysed by CMP/dCMP kinase: ESD82_02230.
- dCTP <=> dUTP. dCTP + H2O <=> dUTP + Ammonia (R02325, EC 3.5.4.13). Catalysed by dCTP deaminase: ESD82_05610.
- dUDP <=> dUMP. ATP + dUMP <=> ADP + dUDP (R02098, EC 2.7.4.9). Catalysed by dTMP kinase: tmk.
- L-Lysine <=> (3S)-3,6-Diaminohexanoate (R00461, EC 5.4.3.2). Catalysed by lysine 2,3-aminomutase: ESD82_05285.
- D-Lysine <=> 6-Amino-2-oxohexanoate. D-Lysine + 2-Oxo acid <=> 6-Amino-2-oxohexanoate + D-Amino acid (R02851, EC 2.6.1.21). Catalysed by D-alanine transaminase: ESD82_17885.
- L-Serine <=> Dehydroalanine. L-Serine <=> Dehydroalanine + H2O (R00590, EC 4.3.1.17). Catalysed by L-serine dehydratase: ESD82_03500.
- L-Serine <=> 5,10-Methylenetetrahydromethanopterin. L-Serine + 5,6,7,8-Tetrahydromethanopterin <=> 5,10-Methylenetetrahydromethanopterin + Glycine + H2O (R09099, EC 2.1.2.1). Catalysed by glycine hydroxymethyltransferase: ESD82_06925.
- N-Acetyl-D-glucosamine <=> N-Acetyl-alpha-D-glucosamine 1-phosphate. N-Acetyl-D-glucosamine + ATP <=> N-Acetyl-alpha-D-glucosamine 1-phosphate + ADP (R08968, EC 2.7.1.162, 2.7.1.-). Catalysed by N-acetylmuramate 1-kinase: tsaE.
- Chitobiose <=> N-Acetyl-D-glucosamine. Chitobiose + H2O <=> 2 N-Acetyl-D-glucosamine (R00022, EC 3.2.1.52). Catalysed by beta-N-acetylhexosaminidase: ESD82_00965, nagZ (ESD82_05630).
- Uroporphyrinogen I <=> Coproporphyrinogen I. Uroporphyrinogen I <=> Coproporphyrinogen I + 4 CO2 (R04972, EC 4.1.1.37). Catalysed by uroporphyrinogen decarboxylase: ESD82_14565.
- Heme <=> Heme O. Heme + H2O + trans,trans-Farnesyl diphosphate <=> Heme O + Diphosphate (R07411, EC 2.5.1.141). Catalysed by heme o synthase: ESD82_06100.
- Heme O <=> Heme A. Heme O + H2O + 2 Acceptor <=> Heme A + 2 Reduced acceptor (R07412, EC 1.17.99.9). Catalysed by heme a synthase: ESD82_02030.
- Hydroxyproline <=> L-1-Pyrroline-3-hydroxy-5-carboxylate. Hydroxyproline + NAD+ <=> L-1-Pyrroline-3-hydroxy-5-carboxylate + NADH + H+ (R03291, EC 1.5.1.2). Catalysed by pyrroline-5-carboxylate reductase: ESD82_06545, ESD82_09205, ESD82_13095, ESD82_15310.
- Hydroxyproline <=> L-1-Pyrroline-3-hydroxy-5-carboxylate. Hydroxyproline + NADP+ <=> L-1-Pyrroline-3-hydroxy-5-carboxylate + NADPH + H+ (R03293, EC 1.5.1.2). Catalysed by pyrroline-5-carboxylate reductase: ESD82_06545, ESD82_09205, ESD82_13095, ESD82_15310.
- L-Proline <=> D-Proline (R01255, EC 5.1.1.4). Catalysed by proline racemase: ESD82_08910.
- alpha-D-Ribose 1-phosphate <=> D-Ribose 5-phosphate (R01057, EC 5.4.2.2, 5.4.2.7). Catalysed by phosphoglucomutase: ESD82_02465; phosphopentomutase: ESD82_12975.
- UMP <=> UTP. UTP + H2O <=> UMP + Diphosphate (R00662, EC 3.6.1.9). Catalysed by nucleoside triphosphate diphosphatase: mazG.
- UMP <=> Uridine. UMP + H2O <=> Uridine + Orthophosphate (R00963, EC 3.1.3.5). Catalysed by 5'/3'-nucleotidase: surE; 5'-nucleotidase / UDP-sugar diphosphatase: ESD82_07390.
- UMP <=> Uracil. UMP + Diphosphate <=> Uracil + 5-Phospho-alpha-D-ribose 1-diphosphate (R00966, EC 2.4.2.9). Catalysed by uracil phosphoribosyltransferase: ESD82_12985.
- Thiamin diphosphate <=> Thiamin triphosphate. Thiamin diphosphate + ADP <=> Thiamin triphosphate + AMP (R11319, EC 2.7.4.3). Catalysed by adenylate kinase: ESD82_17965.
- Inositol 1-phosphate <=> myo-Inositol. Inositol 1-phosphate + H2O <=> myo-Inositol + Orthophosphate (R01185, EC 3.1.3.25). Catalysed by myo-inositol-1(or 4)-monophosphatase: ESD82_10890, ESD82_18325.
- myo-Inositol <=> 2,4,6/3,5-Pentahydroxycyclohexanone. myo-Inositol + NAD+ <=> 2,4,6/3,5-Pentahydroxycyclohexanone + NADH + H+ (R01183, EC 1.1.1.18). Catalysed by myo-inositol 2-dehydrogenase / D-chiro-inositol 1-dehydrogenase: iolG (ESD82_08980).
- 2,4,6/3,5-Pentahydroxycyclohexanone <=> 3D-3,5/4-Trihydroxycyclohexane-1,2-dione. 2,4,6/3,5-Pentahydroxycyclohexanone <=> 3D-3,5/4-Trihydroxycyclohexane-1,2-dione + H2O (R02782, EC 4.2.1.44). Catalysed by inosose dehydratase: iolE (ESD82_09020).
- 3D-3,5/4-Trihydroxycyclohexane-1,2-dione <=> 5-Deoxy-D-glucuronate. 3D-3,5/4-Trihydroxycyclohexane-1,2-dione + H2O <=> 5-Deoxy-D-glucuronate (R08603, EC 3.7.1.22). Catalysed by 3D-(3,5/4)-trihydroxycyclohexane-1,2-dione acylhydrolase (decyclizing): iolD (ESD82_09015).
- 5-Deoxy-D-glucuronate <=> 2-Deoxy-5-keto-D-gluconic acid (R08503, EC 5.3.1.30). Catalysed by 5-deoxy-glucuronate isomerase: iolB (ESD82_09030).
- Menaquinone <=> Menaquinol. Menaquinone + H+ + NADH <=> Menaquinol + NAD+ (R02964, EC 1.6.5.2). Catalysed by NAD(P)H dehydrogenase (quinone): ESD82_05970.
- 4-Hydroxybenzoate <=> 3,4-Dihydroxybenzoate. 4-Hydroxybenzoate + Oxygen + NADPH + H+ <=> 3,4-Dihydroxybenzoate + NADP+ + H2O (R01298, EC 1.14.13.2). Catalysed by p-hydroxybenzoate 3-monooxygenase: pobA (ESD82_05205).
- 2-Polyprenyl-6-methoxyphenol <=> 2-Polyprenyl-6-methoxy-1,4-benzoquinone. 2-Polyprenyl-6-methoxyphenol + Oxygen <=> 2-Polyprenyl-6-methoxy-1,4-benzoquinone + H2O (R08773, EC 1.14.13.-). Catalysed by 2-octaprenyl-6-methoxyphenol hydroxylase: ESD82_04145, ESD82_10800.
- 2-Polyprenyl-6-methoxy-1,4-benzoquinone <=> 2-Polyprenyl-3-methyl-6-methoxy-1,4-benzoquinone. 2-Polyprenyl-6-methoxy-1,4-benzoquinone + S-Adenosyl-L-methionine <=> 2-Polyprenyl-3-methyl-6-methoxy-1,4-benzoquinone + S-Adenosyl-L-homocysteine (R08774). Catalysed by demethylmenaquinone methyltransferase / 2-methoxy-6-polyprenyl-1,4-benzoquinol methylase: ubiE.
- Links Ubiquinol and Ubiquinone. 2 Ubiquinol + Oxygen + 4 H+ <=> 2 Ubiquinone + 2 H2O + 4 H+ (R11325, EC 7.1.1.7). Catalysed by cytochrome bd ubiquinol oxidase subunit I: ESD82_16820; cytochrome bd ubiquinol oxidase subunit II: cydB (ESD82_16815).
- Links Ubiquinol and Ubiquinone. 2 Ubiquinol + Oxygen + 8 H+ <=> 2 Ubiquinone + 2 H2O + 8 H+ (R11335, EC 7.1.1.3). Catalysed by cytochrome o ubiquinol oxidase subunit II: cyoA (ESD82_10085); cytochrome o ubiquinol oxidase subunit I: cyoB (ESD82_10090).
- Carboxynorspermidine <=> Norspermidine. Carboxynorspermidine <=> Norspermidine + CO2 (R09082, EC 4.1.1.96). Catalysed by carboxynorspermidine decarboxylase: ESD82_00580.
- meso-2,6-Diaminoheptanedioate <=> UDP-N-acetylmuramoyl-L-alanyl-gamma-D-glutamyl-meso-2,6-diaminopimelate. ATP + UDP-N-acetylmuramoyl-L-alanyl-D-glutamate + meso-2,6-Diaminoheptanedioate <=> ADP + Orthophosphate + UDP-N-acetylmuramoyl-L-alanyl-gamma-D-glutamyl-meso-2,6-diaminopimelate (R02788, EC 6.3.2.13). Catalysed by UDP-N-acetylmuramoyl-L-alanyl-D-glutamate--2,6-diaminopimelate ligase: ESD82_12435.
- UDP-N-acetylmuramoyl-L-alanyl-gamma-D-glutamyl-meso-2,6-diaminopimelate <=> UDP-N-acetylmuramoyl-L-alanyl-D-glutamyl-6-carboxy-L-lysyl-D-alanyl-D-alanine. ATP + UDP-N-acetylmuramoyl-L-alanyl-gamma-D-glutamyl-meso-2,6-diaminopimelate + D-Alanyl-D-alanine <=> ADP + Orthophosphate + UDP-N-acetylmuramoyl-L-alanyl-D-glutamyl-6-carboxy-L-lysyl-D-alanyl-D-alanine (R04617, EC 6.3.2.10). Catalysed by UDP-N-acetylmuramoyl-tripeptide--D-alanyl-D-alanine ligase: murF (ESD82_12440).
- UDP-N-acetylmuramoyl-L-alanyl-D-glutamyl-6-carboxy-L-lysyl-D-alanyl-D-alanine <=> Undecaprenyl-diphospho-N-acetylmuramoyl-L-alanyl-D-glutamyl-meso-2,6-diaminopimeloyl-D-alanyl-D-alanine. UDP-N-acetylmuramoyl-L-alanyl-D-glutamyl-6-carboxy-L-lysyl-D-alanyl-D-alanine + di-trans,poly-cis-Undecaprenyl phosphate <=> UMP + Undecaprenyl-diphospho-N-acetylmuramoyl-L-alanyl-D-glutamyl-meso-2,6-diaminopimeloyl-D-alanyl-D-alanine (R05630, EC 2.7.8.13). Catalysed by phospho-N-acetylmuramoyl-pentapeptide-transferase: ESD82_12445.
- Undecaprenyl-diphospho-N-acetylmuramoyl-L-alanyl-D-glutamyl-meso-2,6-diaminopimeloyl-D-alanyl-D-alanine <=> Undecaprenyl-diphospho-N-acetylmuramoyl-(N-acetylglucosamine)-L-alanyl-D-glutamyl-meso-2,6-diaminopimeloyl-D-alanyl-D-alanine. Undecaprenyl-diphospho-N-acetylmuramoyl-L-alanyl-D-glutamyl-meso-2,6-diaminopimeloyl-D-alanyl-D-alanine + UDP-N-acetyl-alpha-D-glucosamine <=> Undecaprenyl-diphospho-N-acetylmuramoyl-(N-acetylglucosamine)-L-alanyl-D-glutamyl-meso-2,6-diaminopimeloyl-D-alanyl-D-alanine + UDP (R05032, EC 2.4.1.227). Catalysed by UDP-N-acetylglucosamine--N-acetylmuramyl-(pentapeptide) pyrophosphoryl-undecaprenol N-acetylglucosamine transferase: ESD82_06765.
- UDP-glucose <=> D-Glucose 1-phosphate. UDP-glucose + H2O <=> UMP + D-Glucose 1-phosphate (R00287, EC 3.6.1.9). Catalysed by nucleoside triphosphate diphosphatase: mazG.
- D-Glucuronolactone <=> D-Glucarate. D-Glucuronolactone + NAD+ + 2 H2O <=> D-Glucarate + NADH + H+ (R02957, EC 1.2.1.3). Catalysed by aldehyde dehydrogenase (NAD+): ESD82_01215, ESD82_04355, ESD82_06295, ESD82_07835, ESD82_10485.
- O-Succinyl-L-homoserine <=> L-Homocysteine. O-Succinyl-L-homoserine + Hydrogen sulfide <=> L-Homocysteine + Succinate (R01288, EC 2.5.1.-). Catalysed by O-succinylhomoserine sulfhydrylase: metZ (ESD82_05990).
- Toluate <=> cis-1,2-Dihydroxy-4-methylcyclohexa-3,5-diene-1-carboxylate. Toluate + Oxygen + NADPH + H+ <=> cis-1,2-Dihydroxy-4-methylcyclohexa-3,5-diene-1-carboxylate + NADP+ (R05291, EC 1.14.12.-). Catalysed by benzoate/toluate 1,2-dioxygenase subunit alpha: ESD82_01820; benzoate/toluate 1,2-dioxygenase subunit beta: benB.
- cis-1,2-Dihydroxy-4-methylcyclohexa-3,5-diene-1-carboxylate <=> 4-Methylcatechol. cis-1,2-Dihydroxy-4-methylcyclohexa-3,5-diene-1-carboxylate + NADP+ <=> 4-Methylcatechol + CO2 + NADPH + H+ (R05293, EC 1.3.1.67). Catalysed by dihydroxycyclohexadiene carboxylate dehydrogenase: ESD82_01805.
- Indole-3-acetaldehyde <=> Indole-3-acetate. Indole-3-acetaldehyde + NAD+ + H2O <=> Indole-3-acetate + NADH + H+ (R02678, EC 1.2.1.3). Catalysed by aldehyde dehydrogenase (NAD+): ESD82_01215, ESD82_04355, ESD82_06295, ESD82_07835, ESD82_10485.
- (Indol-3-yl)acetamide <=> Indole-3-acetate. (Indol-3-yl)acetamide + H2O <=> Indole-3-acetate + Ammonia (R03096, EC 3.5.1.4). Catalysed by amidase: ESD82_10035.
- 4-Hydroxybenzoyl-CoA <=> 4-Hydroxybenzoate. 4-Hydroxybenzoyl-CoA + H2O <=> 4-Hydroxybenzoate + CoA (R01301, EC 3.1.2.23). Catalysed by 4-hydroxybenzoyl-CoA thioesterase: ESD82_07030, ESD82_10165.
- Phenylacetyl-CoA <=> Phenylacetic acid. Phenylacetyl-CoA + H2O <=> Phenylacetic acid + CoA (R09840, EC 3.1.2.-). Catalysed by acyl-CoA thioesterase: paaI (ESD82_09585).
- 3-Oxoadipyl-CoA <=> 3-Oxoadipate. Succinyl-CoA + 3-Oxoadipate <=> Succinate + 3-Oxoadipyl-CoA (R02990, EC 2.8.3.6). Catalysed by 3-oxoadipate CoA-transferase, alpha subunit: ESD82_09895; 3-oxoadipate CoA-transferase, beta subunit: ESD82_09890.
- 3-Oxoadipate <=> 2-Maleylacetate. 3-Oxoadipate + NAD+ <=> 2-Maleylacetate + NADH + H+ (R02988, EC 1.3.1.32). Catalysed by maleylacetate reductase: ESD82_09875.
- 3-Oxoadipate <=> 2-Maleylacetate. 3-Oxoadipate + NADP+ <=> 2-Maleylacetate + NADPH + H+ (R02989, EC 1.3.1.32). Catalysed by maleylacetate reductase: ESD82_09875.
- L-Formylkynurenine <=> Formylanthranilate. L-Formylkynurenine + H2O <=> Formylanthranilate + L-Alanine (R03936, EC 3.7.1.3). Catalysed by kynureninase: kynU.
- Anthranilate <=> L-Kynurenine. L-Kynurenine + H2O <=> Anthranilate + L-Alanine (R00987, EC 3.7.1.3). Catalysed by kynureninase: kynU.
- 3-Hydroxyanthranilate <=> Cinnavalininate. 2 3-Hydroxyanthranilate + 4 Oxygen <=> Cinnavalininate + 2 Superoxide + 2 Hydrogen peroxide + 2 H+ (R02670, EC 1.11.1.21). Catalysed by catalase-peroxidase: katG.
- Nicotinate D-ribonucleotide <=> Nicotinate. Nicotinate D-ribonucleotide + Diphosphate + ADP + Orthophosphate <=> Nicotinate + 5-Phospho-alpha-D-ribose 1-diphosphate + ATP + H2O + H+ (R01724, EC 6.3.4.21). Catalysed by nicotinate phosphoribosyltransferase: pncB (ESD82_17655).
- Nicotinate <=> Nicotinamide. Nicotinamide + H2O <=> Nicotinate + Ammonia (R01268, EC 3.5.1.19). Catalysed by nicotinamidase/pyrazinamidase: pncA (ESD82_17660).
- Nicotinate D-ribonucleotide <=> Deamino-NAD+. Deamino-NAD+ + H2O <=> AMP + Nicotinate D-ribonucleotide (R03004, EC 3.6.1.9). Catalysed by nucleoside triphosphate diphosphatase: mazG.
- Nicotinate D-ribonucleotide <=> Nicotinate D-ribonucleoside. Nicotinate D-ribonucleotide + H2O <=> Nicotinate D-ribonucleoside + Orthophosphate (R03346, EC 3.1.3.5). Catalysed by 5'/3'-nucleotidase: surE; 5'-nucleotidase / UDP-sugar diphosphatase: ESD82_07390.
- Nicotinate D-ribonucleoside <=> Nicotinate. Nicotinate D-ribonucleoside + Orthophosphate <=> Nicotinate + alpha-D-Ribose 1-phosphate + H+ (R02295, EC 2.4.2.1). Catalysed by purine-nucleoside phosphorylase: ESD82_12110.
- NAD+ <=> NADP+. ATP + NAD+ <=> ADP + NADP+ (R00104, EC 2.7.1.23). Catalysed by NAD+ kinase: ESD82_06920.
- NAD+ <=> Nicotinamide. NAD+ + Histone N6-acetyl-L-lysine + H2O <=> Nicotinamide + Histone-L-lysine + O-Acetyl-ADP-ribose + H+ (R10633, EC 2.3.1.286). Catalysed by NAD-dependent protein deacetylase/lipoamidase: ESD82_02480.
- NAD+ <=> Nicotinamide. NAD+ + Protein N6-acetyl-L-lysine + H2O <=> Nicotinamide + Protein lysine + O-Acetyl-ADP-ribose + H+ (R10634, EC 2.3.1.286). Catalysed by NAD-dependent protein deacetylase/lipoamidase: ESD82_02480.
- NAD+ <=> NADP+. NADPH + NAD+ + H+ <=> NADP+ + NADH + H+ (R13176, EC 7.1.1.1). Catalysed by proton-translocating NAD(P)+ transhydrogenase subunit alpha: ESD82_04120; proton-translocating NAD(P)+ transhydrogenase subunit beta: ESD82_04125.
- dGDP <=> dGTP. dGTP + Pyruvate <=> dGDP + Phosphoenolpyruvate (R01858, EC 2.7.1.40). Catalysed by pyruvate kinase: pyk.
- dGDP <=> dGMP. ATP + dGMP <=> ADP + dGDP (R02090, EC 2.7.4.8). Catalysed by guanylate kinase: ESD82_04770.
- dCDP <=> dCMP. ATP + dCMP <=> ADP + dCDP (R01665, EC 2.7.4.25). Catalysed by CMP/dCMP kinase: ESD82_02230.
- Links Enzyme N6-(lipoyl)lysine + 4-Methyl-2-oxopentanoate and [Dihydrolipoyllysine-residue (2-methylpropanoyl)transferase] S-(3-methylbutanoyl)dihydrolipoyllysine. 4-Methyl-2-oxopentanoate + Enzyme N6-(lipoyl)lysine <=> [Dihydrolipoyllysine-residue (2-methylpropanoyl)transferase] S-(3-methylbutanoyl)dihydrolipoyllysine + CO2 (R01702, EC 1.2.4.4). Catalysed by 2-oxoisovalerate dehydrogenase E1 component subunit alpha: ESD82_09345; 2-oxoisovalerate dehydrogenase E1 component subunit beta: ESD82_09350.
- L-Alanine <=> Pyruvate. L-Alanine + NAD+ + H2O <=> Pyruvate + Ammonia + NADH + H+ (R00396, EC 1.4.1.1). Catalysed by alanine dehydrogenase: ald (ESD82_01280).
- L-Alanine <=> D-Alanine (R00401, EC 5.1.1.1). Catalysed by alanine racemase: alr (ESD82_01980).
- (1R,6S)-1,6-Dihydroxycyclohexa-2,4-diene-1-carboxylate <=> Benzoate. Benzoate + NADPH + H+ + Oxygen <=> (1R,6S)-1,6-Dihydroxycyclohexa-2,4-diene-1-carboxylate + NADP+ (R05622, EC 1.14.12.10). Catalysed by benzoate/toluate 1,2-dioxygenase subunit alpha: ESD82_01820; benzoate/toluate 1,2-dioxygenase subunit beta: benB.
- 2,3-Dihydroxytoluene <=> 2-Hydroxy-6-keto-2,4-heptadienoate. 2,3-Dihydroxytoluene + Oxygen <=> 2-Hydroxy-6-keto-2,4-heptadienoate (R04089, EC 1.13.11.2). Catalysed by catechol 2,3-dioxygenase: ESD82_19290.
- Formate <=> CO2. Formate + NAD+ <=> H+ + CO2 + NADH (R00519, EC 1.17.1.9). Catalysed by formate dehydrogenase major subunit: ESD82_07260, fdnG (ESD82_21340); formate dehydrogenase iron-sulfur subunit: ESD82_07265, fdxH (ESD82_21345); formate dehydrogenase subunit delta: ESD82_07250; formate dehydrogenase subunit gamma: ESD82_07270, ESD82_21350.
- 4-Guanidinobutanamide <=> 4-Guanidinobutanoate. 4-Guanidinobutanamide + H2O <=> 4-Guanidinobutanoate + Ammonia (R03180, EC 3.5.1.4). Catalysed by amidase: ESD82_10035.
- D-Arginine <=> 5-Guanidino-2-oxopentanoate. D-Arginine + 2-Oxo acid <=> 5-Guanidino-2-oxopentanoate + D-Amino acid (R02924, EC 2.6.1.21). Catalysed by D-alanine transaminase: ESD82_17885.
- Indole <=> L-Tryptophan. L-Serine + Indole <=> L-Tryptophan + H2O (R00674, EC 4.2.1.20). Catalysed by tryptophan synthase alpha chain: ESD82_20130; tryptophan synthase beta chain: trpB.
- Pyridoxal phosphate <=> Pyridoxamine phosphate. Pyridoxamine phosphate + H2O + Oxygen <=> Pyridoxal phosphate + Ammonia + Hydrogen peroxide (R00277, EC 1.4.3.5). Catalysed by pyridoxamine 5'-phosphate oxidase: pdxH.
- Pyridoxamine phosphate <=> Pyridoxamine. ATP + Pyridoxamine <=> ADP + Pyridoxamine phosphate (R02493, EC 2.7.1.35). Catalysed by pyridoxine kinase: ESD82_02295.
- D-Gluconic acid <=> 6-Phospho-D-gluconate. ATP + D-Gluconic acid <=> ADP + 6-Phospho-D-gluconate (R01737, EC 2.7.1.12). Catalysed by gluconokinase: ESD82_00240.
- O-Phospho-L-serine <=> L-Cysteine. O-Phospho-L-serine + Hydrogen sulfide <=> L-Cysteine + Orthophosphate (R07274, EC 2.5.1.47). Catalysed by cysteine synthase: ESD82_06480, ESD82_20645.
- Thiamine <=> 5-(2-Hydroxyethyl)-4-methylthiazole + 4-Amino-5-hydroxymethyl-2-methylpyrimidine. Thiamine + H2O <=> 4-Amino-5-hydroxymethyl-2-methylpyrimidine + 5-(2-Hydroxyethyl)-4-methylthiazole + H+ (R02133, EC 3.5.99.2). Catalysed by thiaminase (transcriptional activator TenA): ESD82_01425, tenA (ESD82_21155).
- 4-Amino-5-aminomethyl-2-methylpyrimidine <=> 4-Amino-5-hydroxymethyl-2-methylpyrimidine. 4-Amino-5-aminomethyl-2-methylpyrimidine + H2O <=> 4-Amino-5-hydroxymethyl-2-methylpyrimidine + Ammonia (R09993, EC 3.5.99.2). Catalysed by thiaminase (transcriptional activator TenA): ESD82_01425, tenA.
- Androstenedione <=> Androsta-1,4-diene-3,17-dione. Androstenedione + Acceptor <=> Androsta-1,4-diene-3,17-dione + Reduced acceptor (R09884, EC 1.3.99.4). Catalysed by 3-oxosteroid 1-dehydrogenase: ESD82_08150.
- Thymine <=> Thymidine. Thymidine + Orthophosphate <=> Thymine + 2-Deoxy-D-ribose 1-phosphate (R01570, EC 2.4.2.4). Catalysed by thymidine phosphorylase: ESD82_12970.
- Thymidine <=> dTMP. ATP + Thymidine <=> ADP + dTMP (R01567, EC 2.7.1.21). Catalysed by thymidine kinase: ESD82_14810.
- dTTP <=> dTMP. dTTP + H2O <=> dTMP + Diphosphate (R11323, EC 3.6.1.9). Catalysed by nucleoside triphosphate diphosphatase: mazG.
- Thymidine <=> dTMP. dTMP + H2O <=> Thymidine + Orthophosphate (R01569, EC 3.1.3.5, 3.1.3.89). Catalysed by 5'/3'-nucleotidase: surE; 5'-nucleotidase: ESD82_21570; 5'-nucleotidase / UDP-sugar diphosphatase: ESD82_07390.
- 7,8-Diaminononanoate <=> 8-Amino-7-(carboxyamino)nonanoate. 7,8-Diaminononanoate + CO2 <=> 8-Amino-7-(carboxyamino)nonanoate (R12933, EC 6.3.3.3). Catalysed by dethiobiotin synthetase: bioD.
- 3-Hydroxypimeloyl-CoA <=> 3-Oxopimeloyl-CoA. 3-Hydroxypimeloyl-CoA + NAD+ <=> 3-Oxopimeloyl-CoA + NADH + H+ (R05305, EC 1.1.1.35). Catalysed by 3-hydroxyacyl-CoA dehydrogenase / enoyl-CoA hydratase / 3-hydroxybutyryl-CoA epimerase: ESD82_07335; 3-hydroxyacyl-CoA dehydrogenase: ESD82_07060, ESD82_09545, ESD82_10360.
- Biotin <=> Biotinyl-5'-AMP. ATP + Biotin <=> Diphosphate + Biotinyl-5'-AMP (R01074, EC 6.3.4.15). Catalysed by BirA family transcriptional regulator, biotin operon repressor / biotin---[acetyl-CoA-carboxylase] ligase: ESD82_12930.
- Biotinyl-5'-AMP <=> Holo-[carboxylase]. Biotinyl-5'-AMP + Apo-[carboxylase] <=> AMP + Holo-[carboxylase] (R05145, EC 6.3.4.15). Catalysed by BirA family transcriptional regulator, biotin operon repressor / biotin---[acetyl-CoA-carboxylase] ligase: ESD82_12930.
- (S)-Allantoin <=> (R)(-)-Allantoin (R03925, EC 5.1.99.3). Catalysed by allantoin racemase: ESD82_15845.
- (S)-Ureidoglycine <=> (S)-Ureidoglycolate. (S)-Ureidoglycine + H2O <=> (S)-Ureidoglycolate + Ammonia (R05554, EC 3.5.3.26). Catalysed by (S)-ureidoglycine aminohydrolase: ESD82_02180, ESD82_15825.
- (S)-Ureidoglycolate <=> Urea. (S)-Ureidoglycolate <=> Glyoxylate + Urea (R00776, EC 4.3.2.3). Catalysed by ureidoglycolate lyase: ESD82_17485.
- Urea <=> HCO3-. Urea + 2 H2O <=> HCO3- + 2 Ammonia (R13420, EC 3.5.1.5). Catalysed by urease subunit alpha: ureC (ESD82_06595); urease subunit beta: ESD82_06600; urease subunit gamma: ESD82_06610.
- HCO3- <=> CO2. HCO3- + H+ <=> CO2 + H2O (R10092, EC 4.2.1.1). Catalysed by carbonic anhydrase: ESD82_10950, ESD82_16600; carbonic anhydrase: ESD82_04765.
- Maltose <=> D-Glucose. Amylose + n D-Glucose <=> n Maltose (R05196, EC 2.4.1.25). Catalysed by 4-alpha-glucanotransferase: ESD82_02460.
- 4a-Hydroxytetrahydrobiopterin <=> Dihydrobiopterin. 4a-Hydroxytetrahydrobiopterin <=> Dihydrobiopterin + H2O (R04734, EC 4.2.1.96). Catalysed by 4a-hydroxytetrahydrobiopterin dehydratase: ESD82_14025.
- Reduced FMN <=> Dimethylbenzimidazole. Reduced FMN + Oxygen <=> Dimethylbenzimidazole + D-Erythrose 4-phosphate + H2O (R09083, EC 1.13.11.79). Catalysed by 5,6-dimethylbenzimidazole synthase: bluB (ESD82_11615).
- Reduced FMN <=> Prenylated FMNH2. Dimethylallyl phosphate + Reduced FMN <=> Prenylated FMNH2 + Orthophosphate (R11225, EC 2.5.1.129). Catalysed by flavin prenyltransferase: ESD82_03065.
- Methylamine <=> Formaldehyde. Methylamine + H2O + 2 Amicyanin <=> Formaldehyde + Ammonia + 2 Reduced amicyanin + 2 H+ (R00606, EC 1.4.9.1). Catalysed by quinohemoprotein amine dehydrogenase: peaA (ESD82_08405).
- Formaldehyde <=> Formate. Formaldehyde + NAD+ + H2O <=> Formate + NADH + H+ (R00604, EC 1.2.1.46). Catalysed by glutathione-independent formaldehyde dehydrogenase: fdhA (ESD82_09175).
- Formaldehyde <=> S-(Hydroxymethyl)glutathione. Glutathione + Formaldehyde <=> S-(Hydroxymethyl)glutathione (R06982, EC 4.4.1.22). Catalysed by S-(hydroxymethyl)glutathione synthase: gfa (ESD82_21255).
- S-(Hydroxymethyl)glutathione <=> S-Formylglutathione. S-(Hydroxymethyl)glutathione + NAD+ <=> S-Formylglutathione + NADH + H+ (R06983, EC 1.1.1.284). Catalysed by S-(hydroxymethyl)glutathione dehydrogenase / alcohol dehydrogenase: ESD82_21250.
- S-Formylglutathione <=> Formate. S-Formylglutathione + H2O <=> Formate + Glutathione (R00527, EC 3.1.2.12). Catalysed by S-formylglutathione hydrolase: fghA (ESD82_21235).
- Molybdoenzyme molybdenum cofactor <=> Guanylyl molybdenum cofactor. Molybdoenzyme molybdenum cofactor + GTP <=> Guanylyl molybdenum cofactor + Diphosphate (R11581, EC 2.7.7.77). Catalysed by molybdenum cofactor guanylyltransferase: mobA (ESD82_21170).
- 5-Oxoproline <=> L-Glutamate. ATP + 5-Oxoproline + 2 H2O <=> ADP + Orthophosphate + L-Glutamate (R00251, EC 3.5.2.9). Catalysed by 5-oxoprolinase (ATP-hydrolysing): ESD82_09150; 5-oxoprolinase (ATP-hydrolysing) subunit A: ESD82_20330, ESD82_20495; 5-oxoprolinase (ATP-hydrolysing) subunit B: pxpB (ESD82_20480); 5-oxoprolinase (ATP-hydrolysing) subunit C: ESD82_20340, ESD82_20485.
- Propanoate <=> Propanoyl-CoA. ATP + Propanoate + CoA <=> AMP + Diphosphate + Propanoyl-CoA (R00925, EC 6.2.1.1, 6.2.1.17). Catalysed by acetyl-CoA synthetase: ESD82_00125, acs; propionyl-CoA synthetase: ESD82_12955.
- Propanoate <=> Propanoyl phosphate. ATP + Propanoate <=> ADP + Propanoyl phosphate (R01353, EC 2.7.2.1). Catalysed by acetate kinase: ESD82_03150.
- D-Tagatose 6-phosphate <=> D-Tagatose 1,6-bisphosphate. D-Tagatose 6-phosphate + ATP <=> D-Tagatose 1,6-bisphosphate + ADP (R03236, EC 2.7.1.11). Catalysed by 6-phosphofructokinase 2: ESD82_13725.
- D-Tagatose 6-phosphate <=> D-Tagatose 1,6-bisphosphate. CTP + D-Tagatose 6-phosphate <=> CDP + D-Tagatose 1,6-bisphosphate (R03237, EC 2.7.1.11). Catalysed by 6-phosphofructokinase 2: ESD82_13725.
- D-Tagatose 6-phosphate <=> D-Tagatose 1,6-bisphosphate. UTP + D-Tagatose 6-phosphate <=> UDP + D-Tagatose 1,6-bisphosphate (R03238, EC 2.7.1.11). Catalysed by 6-phosphofructokinase 2: ESD82_13725.
- D-Tagatose 6-phosphate <=> D-Tagatose 1,6-bisphosphate. ITP + D-Tagatose 6-phosphate <=> IDP + D-Tagatose 1,6-bisphosphate (R03239, EC 2.7.1.11). Catalysed by 6-phosphofructokinase 2: ESD82_13725.
- myo-Inositol 4-phosphate <=> myo-Inositol. myo-Inositol 4-phosphate + H2O <=> myo-Inositol + Orthophosphate (R01186, EC 3.1.3.25). Catalysed by myo-inositol-1(or 4)-monophosphatase: ESD82_10890, ESD82_18325.
- 4-Aminobutyraldehyde <=> 4-Aminobutanoate. 4-Aminobutyraldehyde + NADP+ + H2O <=> 4-Aminobutanoate + NADPH + H+ (R01986, EC 1.2.1.3). Catalysed by aldehyde dehydrogenase (NAD+): ESD82_01215, ESD82_04355, ESD82_06295, ESD82_07835, ESD82_10485.
- 4-Aminobutyraldehyde <=> 4-Aminobutanoate. 4-Aminobutyraldehyde + NAD+ + H2O <=> 4-Aminobutanoate + NADH + H+ (R02549, EC 1.2.1.3). Catalysed by aldehyde dehydrogenase (NAD+): ESD82_01215, ESD82_04355, ESD82_06295, ESD82_07835, ESD82_10485.
- Carboxyspermidine <=> Spermidine. Carboxyspermidine <=> Spermidine + CO2 (R09081, EC 4.1.1.96). Catalysed by carboxynorspermidine decarboxylase: ESD82_00580.
- 3,4-Dihydroxymandelaldehyde <=> 3,4-Dihydroxyphenylethyleneglycol. 3,4-Dihydroxyphenylethyleneglycol + NAD+ <=> 3,4-Dihydroxymandelaldehyde + NADH + H+ (R04880, EC 1.1.1.1). Catalysed by S-(hydroxymethyl)glutathione dehydrogenase / alcohol dehydrogenase: ESD82_21250; alcohol dehydrogenase, propanol-preferring: ESD82_03160, adhP.
- Creatine <=> Sarcosine. Creatine + H2O <=> Sarcosine + Urea (R01566, EC 3.5.3.3). Catalysed by creatinase: ESD82_15440.
- N-Methylhydantoin <=> N-Carbamoylsarcosine. ATP + N-Methylhydantoin + 2 H2O <=> ADP + Orthophosphate + N-Carbamoylsarcosine (R03187, EC 3.5.2.14). Catalysed by N-methylhydantoinase A: ESD82_01195, ESD82_02555, ESD82_06665, ESD82_09155, ESD82_14425; N-methylhydantoinase B: ESD82_01200, ESD82_02550, ESD82_06660, ESD82_14430.
- L-Glutamate 5-semialdehyde <=> L-Glutamate. L-Glutamate 5-semialdehyde + NAD+ + H2O <=> L-Glutamate + NADH + H+ (R00245, EC 1.2.1.88). Catalysed by RHH-type transcriptional regulator, proline utilization regulon repressor / proline dehydrogenase / delta 1-pyrroline-5-carboxylate dehydrogenase: putA.
- 3'-Phosphoadenylyl sulfate <=> Adenylyl sulfate. 3'-Phosphoadenylyl sulfate + H2O <=> Adenylyl sulfate + Orthophosphate (R00508, EC 3.1.3.7). Catalysed by 3'(2'), 5'-bisphosphate nucleotidase: cysQ (ESD82_18750).
- Parapyruvate <=> Pyruvate. Parapyruvate <=> 2 Pyruvate (R00008, EC 4.1.3.17). Catalysed by 4-hydroxy-4-methyl-2-oxoglutarate aldolase: ligK (ESD82_14305), ESD82_20465.
- Galactitol <=> D-Tagatose. Galactitol + NAD+ <=> D-Tagatose + NADH + H+ (R02928, EC 1.1.1.16). Catalysed by galactitol 2-dehydrogenase / sorbitol dehydrogenase: ESD82_07620.
- D-Galactose <=> D-Galactono-1,4-lactone. D-Galactose + NAD+ <=> D-Galactono-1,4-lactone + NADH + H+ (R01094, EC 1.1.1.48). Catalysed by D-galactose 1-dehydrogenase: ESD82_02805.
- D-Galactose <=> D-Galactono-1,4-lactone. D-Galactose + NADP+ <=> D-Galactono-1,4-lactone + NADPH + H+ (R01097, EC 1.1.1.48). Catalysed by D-galactose 1-dehydrogenase: ESD82_02805.
- UDP-L-arabinose <=> UDP-L-arabinofuranose (R09009, EC 5.4.99.9). Catalysed by UDP-galactopyranose mutase: ESD82_08110, ESD82_09685.
- sn-Glycerol 3-phosphate <=> Glycerone phosphate. sn-Glycerol 3-phosphate + NAD+ <=> Glycerone phosphate + NADH + H+ (R00842, EC 1.1.1.94). Catalysed by glycerol-3-phosphate dehydrogenase (NAD(P)+): ESD82_17165.
- sn-Glycerol 3-phosphate <=> Glycerone phosphate. sn-Glycerol 3-phosphate + NADP+ <=> Glycerone phosphate + NADPH + H+ (R00844, EC 1.1.1.94). Catalysed by glycerol-3-phosphate dehydrogenase (NAD(P)+): ESD82_17165.
- sn-Glycerol 3-phosphate <=> Glycerol. ATP + Glycerol <=> ADP + sn-Glycerol 3-phosphate (R00847, EC 2.7.1.30). Catalysed by glycerol kinase: glpK (ESD82_11085).
- sn-Glycerol 3-phosphate <=> Glycerone phosphate. sn-Glycerol 3-phosphate + FAD <=> Glycerone phosphate + FADH2 (R00848, EC 1.1.5.3). Catalysed by glycerol-3-phosphate dehydrogenase: ESD82_02630.
- sn-Glycerol 3-phosphate <=> 1-Acyl-sn-glycerol 3-phosphate. Acyl phosphate + sn-Glycerol 3-phosphate <=> 1-Acyl-sn-glycerol 3-phosphate + Orthophosphate (R12241, EC 2.3.1.275). Catalysed by acyl phosphate:glycerol-3-phosphate acyltransferase: plsY (ESD82_11425).
- N-Acetyl-D-glucosamine 6-phosphate <=> D-Glucosamine 6-phosphate. N-Acetyl-D-glucosamine 6-phosphate + H2O <=> D-Glucosamine 6-phosphate + Acetate (R02059, EC 3.5.1.25). Catalysed by N-acetylglucosamine-6-phosphate deacetylase: nagA (ESD82_11880).
- N-Acetyl-D-glucosamine 6-phosphate <=> N-Acetylmuramic acid 6-phosphate. (R)-Lactate + N-Acetyl-D-glucosamine 6-phosphate <=> N-Acetylmuramic acid 6-phosphate + H2O (R08555, EC 4.2.1.126). Catalysed by N-acetylmuramic acid 6-phosphate etherase: ESD82_11900.
- CDP-diacylglycerol <=> Phosphatidylglycerophosphate. CDP-diacylglycerol + sn-Glycerol 3-phosphate <=> CMP + Phosphatidylglycerophosphate (R01801, EC 2.7.8.5). Catalysed by CDP-diacylglycerol---glycerol-3-phosphate 3-phosphatidyltransferase: pgsA (ESD82_18960).
- Phosphatidylglycerophosphate <=> Phosphatidylglycerol. Phosphatidylglycerophosphate + H2O <=> Phosphatidylglycerol + Orthophosphate (R02029, EC 3.1.3.27). Catalysed by phosphatidylglycerophosphatase A: ESD82_01390.
- Cardiolipin <=> Phosphatidylglycerol. 2 Phosphatidylglycerol <=> Cardiolipin + Glycerol (R07390, EC 2.7.8.-). Catalysed by cardiolipin synthase A/B: cls (ESD82_14020).
- D-Glucose 6-phosphate <=> D-Glucose. ATP + D-Glucose <=> ADP + D-Glucose 6-phosphate (R00299, EC 2.7.1.2). Catalysed by glucokinase: ESD82_10850.
- D-Glucose 6-phosphate <=> D-Fructose 6-phosphate (R00771, EC 5.3.1.9). Catalysed by glucose-6-phosphate isomerase: ESD82_13905.
- D-Ornithine <=> 5-Amino-2-oxopentanoic acid. D-Ornithine + 2-Oxo acid <=> 5-Amino-2-oxopentanoic acid + D-Amino acid (R02459, EC 2.6.1.21). Catalysed by D-alanine transaminase: ESD82_17885.
- Glutathione <=> Cys-Gly. Glutathione + H2O <=> Cys-Gly + L-Glutamate (R00494, EC 3.4.19.13). Catalysed by gamma-glutamyltranspeptidase / glutathione hydrolase: ggt (ESD82_12815).
- Cys-Gly <=> Glycine + L-Cysteine. Cys-Gly + H2O <=> L-Cysteine + Glycine (R00899, EC 3.4.11.1, 3.4.11.2). Catalysed by leucyl aminopeptidase: ESD82_10960, ESD82_13820; aminopeptidase N: pepN (ESD82_04095).
- Glutathione <=> (5-L-Glutamyl)-L-amino acid. Glutathione + L-Amino acid <=> Cys-Gly + (5-L-Glutamyl)-L-amino acid (R01262, EC 2.3.2.2). Catalysed by gamma-glutamyltranspeptidase / glutathione hydrolase: ggt.
- Glutathione <=> R-S-Glutathione. RX + Glutathione <=> Halide + R-S-Glutathione (R03522, EC 2.5.1.18). Catalysed by glutathione S-transferase: ESD82_05445, ESD82_07325, ESD82_14520, ESD82_14620, ESD82_18695, ESD82_18895, ESD82_18900, ESD82_19765, ESD82_20135, ESD82_21635.
